# Chloroalkane and chloroalkene degradation - Burkholderia thailandensis USAMRU Malaysia #20
KEGG pathway bthm00625
Organism: Burkholderia thailandensis USAMRU Malaysia #20 (Prokaryotes > Bacteria > Betaproteobacteria > Burkholderia)
The steps and any description are KEGG's general ones. This genome's genes are matched to them by orthology.
Only part of this genome's gene assignments is listed here.
Class: Metabolism > Xenobiotics biodegradation and metabolism

## Reactions
- Formaldehyde => Formate. Formaldehyde + NAD+ + H2O <=> Formate + NADH + H+ (R00604, EC 1.2.1.46). Catalysed by glutathione-independent formaldehyde dehydrogenase: fdhA (BTRA_3814).
- Chloroacetaldehyde => Chloroacetic acid. Chloroacetaldehyde + NAD+ + H2O <=> Chloroacetic acid + NADH + H+ (R05286, EC 1.2.1.3). Catalysed by aldehyde dehydrogenase (NAD+): BTRA_2229, BTRA_3141.
- Chloroacetic acid => Glycolate. Chloroacetic acid + H2O <=> Glycolate + Hydrochloric acid (R05287, EC 3.8.1.2, 3.8.1.3). Catalysed by 2-haloacid dehalogenase: dehII (BTRA_1959), dehII (BTRA_5558); haloacetate dehalogenase: BTRA_271.
- trans-3-Chloro-2-propene-1-ol => trans-3-Chloroallyl aldehyde. trans-3-Chloro-2-propene-1-ol + NAD+ <=> trans-3-Chloroallyl aldehyde + NADH + H+ (R05233, EC 1.1.1.1). Catalysed by S-(hydroxymethyl)glutathione dehydrogenase / alcohol dehydrogenase: BTRA_3330; alcohol dehydrogenase, propanol-preferring: BTRA_5481, BTRA_5511; alcohol dehydrogenase: BTRA_2295.
- trans-3-Chloroallyl aldehyde => trans-3-Chloroacrylic acid. trans-3-Chloroallyl aldehyde + H2O <=> trans-3-Chloroacrylic acid + 2 H+ (R05237, EC 1.2.1.3). Catalysed by aldehyde dehydrogenase (NAD+): BTRA_2229, BTRA_3141.
- cis-3-Chloro-2-propene-1-ol => cis-3-Chloroallyl aldehyde. cis-3-Chloro-2-propene-1-ol + NAD+ <=> cis-3-Chloroallyl aldehyde + NADH + H+ (R05234, EC 1.1.1.1). Catalysed by S-(hydroxymethyl)glutathione dehydrogenase / alcohol dehydrogenase: BTRA_3330; alcohol dehydrogenase, propanol-preferring: BTRA_5481, BTRA_5511; alcohol dehydrogenase: BTRA_2295.
- cis-3-Chloroallyl aldehyde => cis-3-Chloroacrylic acid. cis-3-Chloroallyl aldehyde + H2O <=> cis-3-Chloroacrylic acid + 2 H+ (R05238, EC 1.2.1.3). Catalysed by aldehyde dehydrogenase (NAD+): BTRA_2229, BTRA_3141.
